A KEGG organism pathway
Organism: Polynucleobacter sp. TUM22923 (Prokaryotes > Bacteria > Betaproteobacteria > Polynucleobacter)
The steps and any description are KEGG's general ones. This genome's genes are matched to them by orthology.
Only part of this genome's gene assignments is listed here.

Reaction sequence 1
(1) D-Fructose 6-phosphate => D-Glucosamine 6-phosphate. L-Glutamine + D-Fructose 6-phosphate <=> L-Glutamate + D-Glucosamine 6-phosphate (R00768, EC 2.6.1.16). Catalysed by glutamine---fructose-6-phosphate transaminase (isomerizing): glmS (TUM22923_17320).
(2) D-Glucosamine 6-phosphate <=> alpha-D-Glucosamine 1-phosphate. alpha-D-Glucosamine 1-phosphate <=> D-Glucosamine 6-phosphate (R02060, EC 5.4.2.10). Catalysed by phosphoglucosamine mutase: glmM (TUM22923_06760).
(3) alpha-D-Glucosamine 1-phosphate => N-Acetyl-alpha-D-glucosamine 1-phosphate. Acetyl-CoA + alpha-D-Glucosamine 1-phosphate <=> CoA + N-Acetyl-alpha-D-glucosamine 1-phosphate (R05332, EC 2.3.1.157). Catalysed by bifunctional UDP-N-acetylglucosamine pyrophosphorylase / glucosamine-1-phosphate N-acetyltransferase: glmU (TUM22923_17330).
(4) N-Acetyl-alpha-D-glucosamine 1-phosphate => UDP-N-acetyl-alpha-D-glucosamine. UTP + N-Acetyl-alpha-D-glucosamine 1-phosphate <=> Diphosphate + UDP-N-acetyl-alpha-D-glucosamine (R00416, EC 2.7.7.23). Catalysed by bifunctional UDP-N-acetylglucosamine pyrophosphorylase / glucosamine-1-phosphate N-acetyltransferase: glmU.
(5) UDP-N-acetyl-alpha-D-glucosamine => UDP-N-acetyl-3-(1-carboxyvinyl)-D-glucosamine. Phosphoenolpyruvate + UDP-N-acetyl-alpha-D-glucosamine <=> UDP-N-acetyl-3-(1-carboxyvinyl)-D-glucosamine + Orthophosphate (R00660, EC 2.5.1.7). Catalysed by UDP-N-acetylglucosamine 1-carboxyvinyltransferase: murA (TUM22923_01000).
(6) UDP-N-acetyl-3-(1-carboxyvinyl)-D-glucosamine => UDP-N-acetylmuramate. UDP-N-acetylmuramate + NAD+ <=> UDP-N-acetyl-3-(1-carboxyvinyl)-D-glucosamine + NADH + H+ (R03191, EC 1.3.1.98). Catalysed by UDP-N-acetylmuramate dehydrogenase: murB (TUM22923_02980). Alternatively: UDP-N-acetylmuramate + NADP+ <=> UDP-N-acetyl-3-(1-carboxyvinyl)-D-glucosamine + NADPH + H+ (R03192, EC 1.3.1.98). Catalysed by UDP-N-acetylmuramate dehydrogenase: murB.

Reaction sequence 2
(1) D-Fructose 6-phosphate <=> D-Mannose 6-phosphate. D-Mannose 6-phosphate <=> D-Fructose 6-phosphate (R00772, EC 5.3.1.8). Catalysed by mannose-1-phosphate guanylyltransferase / mannose-6-phosphate isomerase: xanB (TUM22923_02530).
(2) D-Mannose 6-phosphate <=> D-Mannose 1-phosphate (R01818, EC 5.4.2.8). Catalysed by phosphomannomutase / phosphoglucomutase: pgm (TUM22923_05920).
(3) D-Mannose 1-phosphate <=> GDP-mannose. GTP + D-Mannose 1-phosphate <=> Diphosphate + GDP-mannose (R00885, EC 2.7.7.13). Catalysed by mannose-1-phosphate guanylyltransferase / mannose-6-phosphate isomerase: xanB.

Reaction sequence 3 (genes listed for only part of it)
(1) 1,6-Anhydro-N-acetyl-beta-muramate => N-Acetylmuramic acid 6-phosphate. ATP + 1,6-Anhydro-N-acetyl-beta-muramate + H2O <=> ADP + N-Acetylmuramic acid 6-phosphate (R12755, EC 2.7.1.170). Catalysed by anhydro-N-acetylmuramic acid kinase: anmK (TUM22923_16220).
(2) N-Acetylmuramic acid 6-phosphate => N-Acetylmuramate. N-Acetylmuramic acid 6-phosphate + H2O <=> N-Acetylmuramate + Orthophosphate (R11785, EC 3.1.3.105). Catalysed by N-acetyl-D-muramate 6-phosphate phosphatase: gph-1 (TUM22923_12920).
(3) N-Acetylmuramate => N-Acetylmuramic acid alpha-1-phosphate. Reaction R11024.
(4) N-Acetylmuramic acid alpha-1-phosphate => UDP-N-acetylmuramate. Reaction R11025.

Reaction sequence 4 (genes listed for only part of it)
(1) alpha-D-Glucose => alpha-D-Glucose 6-phosphate. Reaction R01786 or R02189.
(2) alpha-D-Glucose 6-phosphate <=> D-Glucose 1-phosphate. D-Glucose 1-phosphate <=> alpha-D-Glucose 6-phosphate (R00959, EC 5.4.2.2). Catalysed by phosphomannomutase / phosphoglucomutase: pgm.
(3) D-Glucose 1-phosphate <=> UDP-glucose. UTP + D-Glucose 1-phosphate <=> Diphosphate + UDP-glucose (R00289, EC 2.7.7.9). Catalysed by UTP--glucose-1-phosphate uridylyltransferase: galU-1 (TUM22923_14600).

Further reactions
  UDP-glucose => UDP-glucuronate. UDP-glucose + H2O + 2 NAD+ <=> UDP-glucuronate + 2 NADH + 2 H+ (R00286, EC 1.1.1.22). Catalysed by UDPglucose 6-dehydrogenase: udg2 (TUM22923_12790).
  UDP-glucose <=> UDP-alpha-D-galactose (R00291, EC 5.1.3.2). Catalysed by UDP-glucose 4-epimerase: galE-1 (TUM22923_03980).
  Chitobiose => N-Acetyl-D-glucosamine. Chitobiose + H2O <=> 2 N-Acetyl-D-glucosamine (R00022, EC 3.2.1.52). Catalysed by beta-N-acetylhexosaminidase: nagZ (TUM22923_12230).
  alpha-D-Glucose 6-phosphate <=> beta-D-Fructose 6-phosphate (R02740, EC 5.3.1.9). Catalysed by glucose-6-phosphate isomerase: pgi (TUM22923_05930).
  alpha-D-Glucose 6-phosphate <=> D-Fructose 6-phosphate (R13199, EC 5.3.1.9). Catalysed by glucose-6-phosphate isomerase: pgi.
  D-Glucose 1-phosphate <=> CDP-glucose. CTP + D-Glucose 1-phosphate <=> Diphosphate + CDP-glucose (R00956, EC 2.7.7.33). Catalysed by glucose-1-phosphate cytidylyltransferase: ddhA (TUM22923_18160).
  D-Glucose 1-phosphate => dTDP-glucose. dTTP + D-Glucose 1-phosphate <=> Diphosphate + dTDP-glucose (R02328, EC 2.7.7.24). Catalysed by glucose-1-phosphate thymidylyltransferase: rmlA_1 (TUM22923_02490), rmlA_2 (TUM22923_18240).

The pathway described above: Amino sugar and nucleotide sugar metabolism - Polynucleobacter sp. TUM22923
KEGG pathway polt00520
Class: Metabolism > Glycan biosynthesis and metabolism

Modules complete in this genome
  UDP-GlcNAc biosynthesis, prokaryotes, Fru-6P => UDP-GlcNAc (M00909)
  UDP-MurNAc biosynthesis, Fru-6P => UDP-MurNAc (M00995)
  UDP-MurNAc biosynthesis, anhMurNAc => UDP-MurNAc (M00996)
  GDP-Man biosynthesis, Fru-6P => GDP-Man (M01000)
